Cardiolipin Biosynthesis CL(12:0/12:0/i-18:0/24:0) (SMP0189403)

Organism: Homo sapiens
Category: Metabolite Pathway / Metabolic

Summary
Cardiolipin (CL) is an important component of the inner mitochondrial membrane where it constitutes about 20% of the total lipid composition. It is essential for the optimal function of numerous enzymes that are involved in mitochondrial energy metabolism (Wikipedia). Cardiolipin biosynthesis occurs mainly in the mitochondria, but there also exists an alternative synthesis route for CDP-diacylglycerol that takes place in the endoplasmic reticulum. This second route may supplement this pathway. All membrane-localized enzymes are coloured dark green in the image. First, dihydroxyacetone phosphate (or glycerone phosphate) from glycolysis is used by the cytosolic enzyme glycerol-3-phosphate dehydrogenase [NAD(+)] to synthesize sn-glycerol 3-phosphate. Second, the mitochondrial outer membrane enzyme glycerol-3-phosphate acyltransferase esterifies an acyl-group to the sn-1 position of sn-glycerol 3-phosphate to form 1-acyl-sn-glycerol 3-phosphate (lysophosphatidic acid or LPA). Third, the enzyme 1-acyl-sn-glycerol-3-phosphate acyltransferase converts LPA into phosphatidic acid (PA or 1,2-diacyl-sn-glycerol 3-phosphate) by esterifying an acyl-group to the sn-2 position of the glycerol backbone. PA is then transferred to the inner mitochondrial membrane to continue cardiolipin synthesis. Fourth, magnesium-dependent phosphatidate cytidylyltransferase catalyzes the conversion of PA into CDP-diacylglycerol. Fifth, CDP-diacylglycerol--glycerol-3-phosphate 3-phosphatidyltransferase synthesizes phosphatidylglycerophosphate (PGP). Sixth, phosphatidylglycerophosphatase and protein-tyrosine phosphatase dephosphorylates PGP to form phosphatidylglycerol (PG). Last, cardiolipin synthase catalyzes the synthesis of cardiolipin by transferring a phosphatidyl group from a second CDP-diacylglycerol to PG. It requires a divalent metal cation cofactor.

References
PMID 16678169, PMID 21173190, PMID 22409430, PMID 18238778, PMID 16460752, PMID 24549054, PMID 7772607, PMID 14702039, PMID 17974005